One subsystem of AGORA2 Cellulomonas massiliensis JC225, a genome-scale metabolic model of Cellulomonas massiliensis JC225, version 2.01: 4 reactions and 5 genes.

- phosphate + Sucrose <-> D-Fructose + D-Glucose 1-phosphate in the cytosol. Glucosyltransferase IV, reversible (EC 2.4.1.-), encoded by HGCM_RS03905 or HGCM_RS01185. MetaNetX MNXR79288.
- D-Glycero-D-manno-heptose 1,7-bisphosphate + H2O -> D-Glycero-D-manno-heptose 1-phosphate + phosphate in the cytosol. D-glycero-D-manno-heptose 1,7-bisphosphate phosphatase (EC 3.1.3.82, 3.1.3.83), encoded by HGCM_RS10320. MetaNetX MNXR2786.
- ADP-L-glycero-D-manno-heptose + heptosyl-kdo2-lipidA -> ADP + H+ + heptosyl-heptosyl-kdo2-lipidA in the cytosol. heptosyltransferase II (LPS core synthesis) (EC 2.4.1.-), encoded by HGCM_RS17950. MetaNetX MNXR2942.
- dTDP-4-dehydro-6-deoxy-L-mannose(2-) + H+ + NADPH <-> dTDP-L-rhamnose + NADP+ in the cytosol. dTDP-4-dehydrorhamnose reductase, reversible (EC 1.1.1.133), encoded by HGCM_RS09710. MetaNetX MNXR69950.

Genes: HGCM_RS03905, HGCM_RS01185, HGCM_RS10320, HGCM_RS17950, HGCM_RS09710

Subsystem: Lipopolysaccharide biosynthesis